KBase model GCF_001189495.1: Phenylalanine, tyrosine and tryptophan biosynthesis
Organism: Eubacterium sulci ATCC 35585
14 reactions and 9 genes.
The model file names no subsystems; reactions are grouped by the subsystem or pathway that their identifiers have in BiGG, VMH, KEGG or MetaCyc, so a group may be only a fragment of its pathway.

reaction | equation | compartment | EC | gene rule | PMID
ATP:shikimate 3-phosphotransferase | ATP + Shikimate ⇌ ADP + H+ + 3-phosphoshikimate | cytosol | 2.7.1.71 | ADJ67_RS04675 | -
Phosphoenolpyruvate:3-phosphoshikimate 5-O-(1-carboxyvinyl)-transferase | Phosphoenolpyruvate + 3-phosphoshikimate ⇌ Phosphate + 5-O--1-Carboxyvinyl-3-phosphoshikimate | cytosol | 2.5.1.19 | ADJ67_RS02710 | -
5-O-(1-Carboxyvinyl)-3-phosphoshikimate phosphate-lyase (chorismate-forming) | 5-O--1-Carboxyvinyl-3-phosphoshikimate → Phosphate + Chorismate | cytosol | 4.2.3.5 | ADJ67_RS02715 | -
Chorismate pyruvatemutase | Chorismate → Prephenate | cytosol | 5.4.99.5 | - | -
prephenate hydro-lyase (decarboxylating; phenylpyruvate-forming) | H+ + Prephenate → H2O + CO2 + Phenylpyruvate | cytosol | 4.2.1.51, 4.2.1.91 | - | -
Prephenate:NADP+ oxidoreductase(decarboxylating) | NADP + Prephenate → NADPH + CO2 + p-hydroxyphenylpyruvate | cytosol | 1.3.1.13 | - | -
chorismate pyruvate-lyase (amino-accepting; anthranilate-forming) | NH3 + Chorismate → H2O + Pyruvate + H+ + Anthranilate | cytosol | 4.1.3.27 | - | -
N-(5-Phospho-D-ribosyl)anthranilate:pyrophosphate phosphoribosyl-transferase | Anthranilate + PRPP → PPi + H+ + N-5-phosphoribosyl-anthranilate | cytosol | 2.4.2.18 | - | -
N-(5-Phospho-beta-D-ribosyl)anthranilate ketol-isomerase | N-5-phosphoribosyl-anthranilate ⇌ 1-(2-carboxyphenylamino)-1-deoxyribulose 5-phosphate | cytosol | 5.3.1.24 | ADJ67_RS00300 | -
1-(2-Carboxyphenylamino)-1-deoxy-D-ribulose-5-phosphate carboxy-lyase(cyclizing) | H+ + 1-(2-carboxyphenylamino)-1-deoxyribulose 5-phosphate → H2O + CO2 + Indoleglycerol phosphate | cytosol | 4.1.1.48 | - | -
Shikimate:NADP+ 3-oxidoreductase | NADP + Shikimate ⇌ NADPH + H+ + 3-Dehydroshikimate | cytosol | 1.1.1.25, 1.1.1.282 | ADJ67_RS04670 | -
Phosphoenolpyruvate:D-erythrose-4-phosphate C-(1-carboxyvinyl)transferase (phosphate hydrolysing, 2-carboxy-2-oxoethyl-forming) | H2O + Phosphoenolpyruvate + D-Erythrose4-phosphate → Phosphate + DAHP | cytosol | 2.5.1.54, 4.1.2.15 | ADJ67_RS02700 | -
2-Dehydro-3-deoxy-D-arabino-heptonate 7-phosphate phosphate-lyase (cyclyzing) | DAHP → Phosphate + 5-Dehydroquinate | cytosol | 4.2.3.4 | ADJ67_RS02705 and ADJ67_RS00710 | -
3-Dehydroquinate hydro-lyase | 5-Dehydroquinate → H2O + 3-Dehydroshikimate | cytosol | 4.2.1.10 | ADJ67_RS02725 | -